One subsystem of EMBL GEMs Bacteroides stercoris ATCC 43183, a genome-scale metabolic model of Bacteroides stercoris ATCC 43183: 13 reactions and 6 genes.
The model file names no subsystems; reactions are grouped by the subsystem or pathway that their identifiers have in BiGG, VMH, KEGG or MetaCyc, so a group may be only a fragment of its pathway.

1. Acetyl-CoA carboxylase, EC 6.4.1.2
   Acetyl-CoA + ATP + Bicarbonate → ADP + H+ + Malonyl-CoA + Phosphate  (cytosol)

2. Malonyl-CoA-ACP transacylase, EC 2.3.1.86
   Acyl carrier protein + Malonyl-CoA ⇌ CoA + Malonyl-[acyl-carrier protein]  (cytosol)
   Genes: fabD or (BACSTE_RS10770 and fabD)

3. Beta-ketoacyl-ACP synthase, EC 2.3.1.86
   Acetyl-ACP + H+ + Malonyl-[acyl-carrier protein] → Acyl carrier protein + Acetoacetyl-ACP + CO2  (cytosol)
   Genes: fabF or BACSTE_RS16785 or (fabF and BACSTE_RS16785)

4. Acetyl-CoA ACP transacylase, EC 2.3.1.86
   Acyl carrier protein + Acetyl-CoA ⇌ Acetyl-ACP + CoA  (cytosol)
   Genes: fabF or BACSTE_RS16785

5. Beta-ketoacyl-ACP synthase (2), EC 2.3.1.180
   Acetyl-CoA + H+ + Malonyl-[acyl-carrier protein] → Acetoacetyl-ACP + CO2 + CoA  (cytosol)
   Genes: fabF or BACSTE_RS16785 or (fabF and BACSTE_RS16785)

6. 3-hydroxy-myristoyl-ACP synthesis
   Dodecanoyl-ACP (n-C12:0ACP) + 2 H+ + Malonyl-[acyl-carrier protein] + NADPH → (R)-3-Hydroxytetradecanoyl-[acyl-carrier protein] + Acyl carrier protein + CO2 + NADP+  (cytosol)
   Genes: fabG and fabF and BACSTE_RS16785

7. Malonyl-ACP decarboxylase, EC 4.1.1.87
   H+ + Malonyl-[acyl-carrier protein] → Acetyl-ACP + CO2  (cytosol)
   Genes: fabF or BACSTE_RS16785

8. Acyl-CoA dehydrogenase (butanoyl-CoA), EC 1.3.99.3
   Butanoyl-CoA + FAD ⇌ Crotonoyl-CoA + FADH2  (cytosol)
   Genes: BACSTE_RS06740

9. Acyl-CoA dehydrogenase (hexanoyl-CoA), EC 1.3.99.3
   FAD + Hexanoyl-CoA (n-C6:0CoA) ⇌ FADH2 + Trans-Hex-2-enoyl-CoA  (cytosol)
   Genes: BACSTE_RS06740

10. Acyl-CoA dehydrogenase (decanoyl-CoA), EC 1.3.99.3
   Decanoyl-CoA (n-C10:0CoA) + FAD ⇌ Trans-Dec-2-enoyl-CoA + FADH2  (cytosol)
   Genes: BACSTE_RS06740

11. Acyl-CoA dehydrogenase (tetradecanoyl-CoA), EC 1.3.99.3
   FAD + Tetradecanoyl-CoA (n-C14:0CoA) ⇌ FADH2 + Trans-Tetradec-2-enoyl-CoA  (cytosol)
   Genes: BACSTE_RS06740

12. Acyl-CoA dehydrogenase (hexadecanoyl-CoA), EC 1.3.99.3
   FAD + Palmitoyl-CoA (n-C16:0CoA) ⇌ FADH2 + Trans-Hexadec-2-enoyl-CoA  (cytosol)
   Genes: BACSTE_RS06740

13. Acyl-CoA dehydrogenase (octadecanoyl-CoA)
   FAD + Stearoyl-CoA (n-C18:0CoA) ⇌ FADH2 + Trans-Octadec-2-enoyl-CoA  (cytosol)
   Genes: BACSTE_RS06740

Genes: BACSTE_RS06740, fabF, BACSTE_RS16785, fabG, fabD, BACSTE_RS10770

Subsystem: Membrane Lipid Metabolism